# De Novo Triacylglycerol Biosynthesis TG(22:1(13Z)/22:5(7Z,10Z,13Z,16Z,19Z)/18:3(6Z,9Z,12Z)) (SMP0023752, PW024627)

Organism: Homo sapiens
Category: Metabolic

## Summary
A triglyceride (TG, triacylglycerol, TAG, or triacylglyceride) is an ester derived from glycerol and three fatty acids. Triglycerides are the main constituents of body fat in humans and other animals, as well as vegetable fat. They are also present in the blood to enable the bidirectional transference of adipose fat and blood glucose from the liver, and are a major component of human skin oils. (Wikipedia) De novo biosynthesis of triglycerides is also known as the phosphatidic acid pathway, and it is mainly associated with the liver and adipose tissue. All membrane-localized enzymes are coloured dark green in the image. First, dihydroxyacetone phosphate (or glycerone phosphate) from glycolysis is used by the cytosolic enzyme glycerol-3-phosphate dehydrogenase [NAD(+)] to synthesize sn-glycerol 3-phosphate. Second, the mitochondrial outer membrane enzyme glycerol-3-phosphate acyltransferase esterifies an acyl-group to the sn-1 position of sn-glycerol 3-phosphate to form 1-acyl-sn-glycerol 3-phosphate (lysophosphatidic acid or LPA). The next three steps are localized to the endoplasmic reticulum membrane. The enzyme 1-acyl-sn-glycerol-3-phosphate acyltransferase converts LPA into phosphatidic acid (1,2-diacyl-sn-glycerol 3-phosphate) by esterifying an acyl-group to the sn-2 position of the glycerol backbone. Next, magnesium-dependent phosphatidate phosphatase catalyzes the conversion of phosphatidic acid into diacylglycerol. Last, the enzyme diacylglycerol O-acyltransferase synthesizes triacylglycerol from diacylglycerol and a fatty acyl-CoA.

## Proteins
Glycerol-3-phosphate acyltransferase 1, mitochondrial (GPAM, Q9HCL2); Glycerol-3-phosphate dehydrogenase [NAD(+)], cytoplasmic (GPD1, P21695); 1-acyl-sn-glycerol-3-phosphate acyltransferase alpha (AGPAT1, Q99943); Diacylglycerol O-acyltransferase 1 (DGAT1, O75907); Phosphatidate phosphatase LPIN1 (LPIN1, Q14693)

## Metabolites
Clupanodonoyl-CoA; Coenzyme A; DG(22:1(13Z)/22:5(7Z,10Z,13Z,16Z,19Z)/0:0); Dihydroxyacetone phosphate; Erucoyl-CoA; Glycerol 3-phosphate; Hydrogen Ion; LPA(22:1(13Z)/0:0); NAD; NADH; PA(22:1(13Z)/22:5(7Z,10Z,13Z,16Z,19Z)); Phosphate; TG(22:1(13Z)/22:5(7Z,10Z,13Z,16Z,19Z)/18:3(6Z,9Z,12Z)); Water; gamma-Linolenoyl-CoA

## Reactions and transport
1. NADH + Dihydroxyacetone phosphate + Hydrogen Ion => NAD + Glycerol 3-phosphate; enzyme: Glycerol-3-phosphate dehydrogenase [NAD(+)], cytoplasmic (GPD1)
2. Glycerol 3-phosphate + Erucoyl-CoA => Coenzyme A + LPA(22:1(13Z)/0:0); enzyme: Glycerol-3-phosphate acyltransferase 1, mitochondrial (GPAM)
3. Clupanodonoyl-CoA + LPA(22:1(13Z)/0:0) => Coenzyme A + PA(22:1(13Z)/22:5(7Z,10Z,13Z,16Z,19Z)); enzyme: 1-acyl-sn-glycerol-3-phosphate acyltransferase alpha (AGPAT1)
4. Water + PA(22:1(13Z)/22:5(7Z,10Z,13Z,16Z,19Z)) => DG(22:1(13Z)/22:5(7Z,10Z,13Z,16Z,19Z)/0:0) + Phosphate; enzyme: Phosphatidate phosphatase LPIN1 (LPIN1)
5. DG(22:1(13Z)/22:5(7Z,10Z,13Z,16Z,19Z)/0:0) + gamma-Linolenoyl-CoA => Coenzyme A + TG(22:1(13Z)/22:5(7Z,10Z,13Z,16Z,19Z)/18:3(6Z,9Z,12Z)); enzyme: Diacylglycerol O-acyltransferase 1 (DGAT1)

## Linked pathways
Glycolysis via Dihydroxyacetone phosphate

## References
PMID 18238778, PMID 21873652, PMID 16214399, PMID 8944226, PMID 24549054, PMID 7772607, PMID 14702039, PMID 17974005